Fatty acid elongation in Ruminococcus flavefaciens
Subsystem of 1265.0 (lanl/friendlyNets), a genome-scale metabolic model of Ruminococcus flavefaciens. It holds 6 reactions and 2 genes.
The model file names no subsystems; reactions are grouped by the subsystem or pathway that their identifiers have in BiGG, VMH, KEGG or MetaCyc, so a group may be only a fragment of its pathway.

1. (S)-Hydroxydecanoyl-CoA hydro-lyase, EC 4.2.1.17, 4.2.1.74
   (S)-Hydroxydecanoyl-CoA ⇌ (2E)-Decenoyl-CoA + H2O  (cytosol)
   Genes: MCM1235391.1 or MCM1232621.1

2. (S)-3-Hydroxydodecanoyl-CoA hydro-lyase, EC 4.2.1.17, 4.2.1.74
   (S)-3-Hydroxydodecanoyl-CoA ⇌ (2E)-Dodecenoyl-CoA + H2O  (cytosol)
   Genes: MCM1235391.1 or MCM1232621.1

3. (S)-3-Hydroxyhexadecanoyl-CoA hydro-lyase, EC 4.2.1.17, 4.2.1.74
   (S)-3-Hydroxyhexadecanoyl-CoA ⇌ (2E)-Hexadecenoyl-CoA + H2O  (cytosol)
   Genes: MCM1235391.1 or MCM1232621.1

4. (S)-Hydroxyoctanoyl-CoA hydro-lyase, EC 4.2.1.17, 4.2.1.74
   (S)-Hydroxyoctanoyl-CoA ⇌ (2E)-Octenoyl-CoA + H2O  (cytosol)
   Genes: MCM1235391.1 or MCM1232621.1

5. (S)-3-Hydroxytetradecanoyl-CoA hydro-lyase, EC 4.2.1.17, 4.2.1.74
   (S)-3-Hydroxytetradecanoyl-CoA ⇌ (2E)-Tetradecenoyl-CoA + H2O  (cytosol)
   Genes: MCM1235391.1 or MCM1232621.1

6. (S)-Hydroxyhexanoyl-CoA hydro-lyase, EC 4.2.1.-, 4.2.1.17, 4.2.1.74
   (S)-Hydroxyhexanoyl-CoA ⇌ (2E)-Hexenoyl-CoA + H2O  (cytosol)
   Genes: MCM1235391.1 or MCM1232621.1

Genes: MCM1235391.1, MCM1232621.1